# Pyruvate to Cytochrome bd Terminal Oxidase Electron Transfer (SMP0512298)

Organism: Escherichia coli O127:H6 str. E2348/69
Category: Metabolite Pathway / Metabolic
Propagated by homology from SMP0122251

## Summary
The reaction of pyruvate to cytochrome bd terminal oxidase electron transfer starts with 2 pyruvate and 2 water molecules reacting in a pyruvate oxidase resulting in the release of 4 electrons into the inner membrane, and releasing 2 carbon dioxide molecules , 2 acetate and 4 hydrogen ion into the cytosol. 2 ubiquinone,4 hydrogen ion and 4 electron ion react resulting in the release of 2 ubiquinol . The 2 ubiquinol in turn release 4 hydrogen ions into the periplasmic space through a cytochrome bd-I terminal oxidase and releasing 4 electrons through the enzyme. Oxygen and 4 hydrogen ion reacts with the 4 electrons resulting in 2 water molecules.